Cysteine and methionine metabolism in Helcococcus kunzii
Subsystem of 40091.23 (emmamglass/Bacterial_Pathogens_GENRE_Database), a genome-scale metabolic model of Helcococcus kunzii. It holds 16 reactions and 21 genes.
The model file names no subsystems; reactions are grouped by the subsystem or pathway that their identifiers have in BiGG, VMH, KEGG or MetaCyc, so a group may be only a fragment of its pathway.
Identifiers like sik:K710_2044 are KEGG genes, often of other species, which seem to stand in for this genome's matching genes.

- L-Cystine + H2O <-> Thiocysteine + NH3 + Pyruvate in the cytosol. L-Cystine L-Cysteine-Lyase (Deaminating) (EC 4.4.1.1, 4.4.1.8), encoded by sik:K710_2044 or ful:C4N20_02790.
- (2R)-2-azaniumyl-4-{[(2R)-2-azaniumyl-2-carboxylatoethyl]sulfanyl}butanoate + H2O -> Homocysteine + NH3 + Pyruvate in the cytosol. Beta-cystathionase (EC 4.4.1.8), encoded by sik:K710_2044 or ful:C4N20_02790.
- Homocysteine + 5-Methyltetrahydrofolate <-> L-Methionine + Tetrahydrofolate in the cytosol. 5-Methyltetrahydrofolate:L-homocysteine S-methyltransferase (EC 2.1.1.13), encoded by daa:AKL17_2636.
- 4-methylthio 2-oxobutyrate + L-Glutamate <-> 2-Oxoglutarate + L-Methionine in the cytosol. 2-keto-4-methylthiobutyrate transamination (EC 2.6.1.5, 2.6.1.57), encoded by mdv:C5Q96_00430.
- H2O + ATP + L-Methionine -> Phosphate + PPi + S-Adenosyl-L-methionine + H+ in the cytosol. Methionine Adenosyltransferase (EC 2.5.1.6), encoded by ctet:BN906_00339.
- S-Adenosyl-L-methionine + DNA cytosine <-> S-Adenosyl-homocysteine + DNA 5-methylcytosine + H+ in the cytosol. DNA (cytosine-5-)-methyltransferase (EC 2.1.1.37), encoded by echg:FY206_05140 or blau:DQQ01_14690 or mani:DP067_03585 or aarg:Aargi30884_20100 or snp:SPAP_0888 or gle:CJD39_08640 or rch:RUM_11950 or ank:AnaeK_3948.
- H2O + S-Adenosyl-homocysteine <-> S-Ribosylhomocysteine + Adenine in the cytosol. S-Adenosyl-L-homocysteine homocysteinylribohydrolase (EC 3.2.2.9), encoded by aarg:Aargi30884_07820.
- 5-Methylthioadenosine + H2O <-> Adenine + 5-Methylthio-D-ribose in the cytosol. 5'-methylthioadenosine nucleosidase (EC 3.2.2.16, 3.2.2.9), encoded by aarg:Aargi30884_07820.
- 5-Methylthio-D-ribose + ATP -> ADP + H+ + methylthioribose-1-phosphate in the cytosol. ATP:S5-methyl-5-thio-D-ribose 1-phosphotransferase (EC 2.7.1.100), encoded by eio:H9L01_00980.
- methylthioribose-1-phosphate <-> methylthioribulose-1-phosphate in the cytosol. 5-Methylthio-5-deoxy-D-ribose-1-phosphate ketol-isomerase (EC 5.3.1.23), encoded by eio:H9L01_00975.
- H2O + S-Adenosyl-homocysteine <-> Homocysteine + Adenosine in the cytosol. S-Adenosyl-L-Homocysteine Hydrolase (EC 3.3.1.1), no gene assigned.
- 3-Mercaptolactate + NAD <-> Mercaptopyruvate + NADH + H+ in the cytosol. 3-Mercaptolactate:NAD+ oxidoreductase (EC 1.1.1.27), encoded by apr:Apre_1065.
- Acetyl-CoA + L-Serine <-> CoA + O-Acetyl-L-serine in the cytosol. Serine Acetyltransferase (EC 2.3.1.30), encoded by cdf:CD630_15950.
- H2S + O-Acetyl-L-serine -> Acetate + L-Cysteine in the cytosol. Cysteine Synthase (EC 2.5.1.47, 2.5.1.65), encoded by abae:CL176_11285.
- L-Cysteine + H2O -> NH3 + H2S + Pyruvate + H+ in the cytosol. L-Cysteine Hydrogen-Sulfide-Lyase (Deaminating; Pyruvate-Forming) (EC 4.1.99.1, 4.4.1.1, 4.4.1.28), encoded by sik:K710_2044 or ful:C4N20_02790.
- L-Serine <-> Dehydroalanine + H2O in the cytosol. L-Serine hydro-lyase (deaminating) (EC 4.3.1.17), encoded by bpb:bpr_I1714 or afn:Acfer_0416.